One subsystem of output_orthofinder_from_LF82 (PaulineGHG/aucomana), a genome-scale metabolic model of an organism or community that the file does not name: 15 reactions and 3 genes.

reaction | equation | compartment | EC | gene rule | PMID
Long-chain-fatty-acid--CoA ligase | laurate + CoA + ATP => lauroyl-CoA + diphosphate + AMP | cytosol | - | EC042_1970 | -
Long-chain-fatty-acid--CoA ligase | palmitate + CoA + ATP => palmitoyl-CoA + diphosphate + AMP | cytosol | - | EC042_1970 | -
crotonyl-[acp] reductase | a (2E)-but-2-enoyl-[acp] + NADH + H+ => a butanoyl-[acp] + NAD+ | cytosol | - | EC042_1414 | -
3-oxo-hexanoyl-[acyl-carrier protein] synthase | a butanoyl-[acp] + a malonyl-[acp] + H+ => a 3-oxohexanoyl-[acp] + CO2 + a soluble [acyl-carrier protein] | cytosol | - | EC042_2564 | -
trans hex-2-enoyl-[acp]-reductase | a (2E)-hex-2-enoyl-[acp] + NADH + H+ => a hexanoyl-[acp] + NAD+ | cytosol | - | EC042_1414 | -
3-oxo-octanoyl-[acyl-carrier protein] synthase | a hexanoyl-[acp] + a malonyl-[acp] + H+ => a 3-oxooctanoyl-[acp] + CO2 + a soluble [acyl-carrier protein] | cytosol | - | EC042_2564 | -
trans oct-2-enoyl-[acp] reductase | a (2E)-oct-2-enoyl-[acp] + NADH + H+ => an octanoyl-[acp] + NAD+ | cytosol | - | EC042_1414 | -
3-oxo-decanoyl-[acyl-carrier protein] synthase | an octanoyl-[acp] + a malonyl-[acp] + H+ => a 3-oxodecanoyl-[acp] + CO2 + a soluble [acyl-carrier protein] | cytosol | - | EC042_2564 | -
trans-Δ2-decenoyl-[acp]-reductase | a (2E)-dec-2-enoyl-[acp] + NADH + H+ => a decanoyl-[acyl-carrier protein] + NAD+ | cytosol | - | EC042_1414 | -
3-oxo-dodecanoyl-[acyl-carrier protein] synthase | a decanoyl-[acyl-carrier protein] + a malonyl-[acp] + H+ => a 3-oxododecanoyl-[acp] + CO2 + a soluble [acyl-carrier protein] | cytosol | - | EC042_2564 | -
trans dodec-2-enoyl-[acp] reductase | a (2E)-dodec-2-enoyl-[acp] + NADH + H+ => a dodecanoyl-[acp] + NAD+ | cytosol | - | EC042_1414 | -
3-oxoacyl-[acyl-carrier-protein] synthase 1 | a dodecanoyl-[acp] + a malonyl-[acp] + H+ => a 3-oxotetradecanoyl-[acp] + CO2 + a soluble [acyl-carrier protein] | cytosol | - | EC042_2564 | -
trans tetradec-2-enoyl-[acp] reductase | a (2E)-tetradec-2-enoyl-[acp] + NADH + H+ => a myristoyl-[acp] + NAD+ | cytosol | - | EC042_1414 | -
3-oxo-palmitoyl-[acyl-carrier protein] synthase | a myristoyl-[acp] + a malonyl-[acp] + H+ => a 3-oxohexadecanoyl-[acp] + CO2 + a soluble [acyl-carrier protein] | cytosol | - | EC042_2564 | -
trans hexadecenoyl-[acp] reductase | a (2E)-hexadec-2-enoyl-[acp] + NADH + H+ => a palmitoyl-[acp] + NAD+ | cytosol | - | EC042_1414 | -

Genes: EC042_1970, EC042_2564, EC042_1414

Subsystem: palmitate biosynthesis II (type II fatty acid synthase)